SRR9206127.asm1 (Gibbons-Lab/2021_microbiome_course_data): Glycine and Serine Metabolism
Organism: an organism or community that the file does not name
14 reactions and 15 genes.
The model file names no subsystems; reactions are grouped by the subsystem or pathway that their identifiers have in BiGG, VMH, KEGG or MetaCyc, so a group may be only a fragment of its pathway.

1. 4-hydroxy-L-threonine aldolase (4HTHRA)
   4-Hydroxy-L-threonine <-> Glycolaldehyde + Glycine  (cytosol)

2. Glycine hydroxymethyltransferase, reversible (GHMT2r), EC 2.1.2.1
   L-Serine + 5,6,7,8-Tetrahydrofolate <-> Glycine + H2O + 5,10-Methylenetetrahydrofolate  (cytosol)
   Genes: k141_49_58

3. Glycine C-acetyltransferase (GLYAT), EC 2.3.1.29, 2.3.1.37
   Acetyl-CoA + Glycine <-> L-2-Amino-3-oxobutanoate + CoA  (cytosol)
   Genes: k141_42_70

4. (S)-alpha-hydroxyglutarate dehydrogenase (AHGDx), EC 1.1.1.272, 1.1.1.399
   (S)-2-Hydroxyglutarate + NAD+ <-> 2-Oxoglutarate + H+ + NADH  (cytosol)
   Genes: k141_1_149

5. D-serine dehydrogenase (DSERDHr)
   NADP+ + D-Serine <-> 2-Aminomalonate semialdehyde + H+ + NADPH  (cytosol)
   Genes: k141_64_90

6. L-serine dehydrogenase (LSERDHr), EC 1.1.1.276
   NADP+ + L-Serine <-> 2-Aminomalonate semialdehyde + H+ + NADPH  (cytosol)
   Genes: k141_64_90

7. Homoserine dehydrogenase  NADH   irreversible (HSDxi), EC 1.1.1.3
   L-Aspartate 4-semialdehyde + H+ + NADH -> L-Homoserine + NAD+  (cytosol)
   Genes: k141_38_128

8. Phosphoglycerate dehydrogenase (PGCD), EC 1.1.1.95
   3-Phospho-D-glycerate + NAD+ -> 3-Phosphohydroxypyruvate + H+ + NADH  (cytosol)
   Genes: k141_1_149 or k141_38_117 or k141_38_159 or k141_59_55

9. Phosphoserine transaminase (PSERT), EC 2.6.1.52
   3-Phosphohydroxypyruvate + L-Glutamate -> 2-Oxoglutarate + O-Phospho-L-serine  (cytosol)
   Genes: k141_38_160

10. Phosphoserine phosphatase (L-serine) (PSP_L), EC 3.1.3.3
   H2O + O-Phospho-L-serine -> Phosphate + L-Serine  (cytosol)
   Genes: k141_38_218

11. L-serine deaminase (SERD_L), EC 4.3.1.15, 4.3.1.17, 4.3.1.19
   L-Serine -> Ammonium + Pyruvate  (cytosol)
   Genes: k141_17_5 or k141_1_126

12. Phospho-L-serine phosphatase (periplasmic) (PSP_Lpp), EC 3.1.3.3
   H2O + O-Phospho-L-serine -> Phosphate + L-Serine  (periplasm)
   Genes: k141_37_29

13. D-serine deaminase (SERD_D), EC 4.3.1.18
   D-Serine -> Ammonium + Pyruvate  (cytosol)
   Genes: k141_1_126

14. L-threonine dehydrogenase (THRD), EC 1.1.1.103
   NAD+ + L-Threonine -> L-2-Amino-3-oxobutanoate + H+ + NADH  (cytosol)
   Genes: k141_63_245 or k141_64_280